AGORA2 Bacillus cereus BAG1X2 3: Nucleotide interconversion
Organism: Bacillus cereus BAG1X2 3
77 reactions and 75 genes.

1. 2,3-Cyclic UMP 3-nucleotidohydrolase, EC 3.1.4.16
   2,3-cyclic UMP(1-) + Water → 3-UMP(2-) + proton  (cytosol)
   Genes: ICM_RS17440 or ICM_RS10535 or WP_016080357.1 or ICM_RS15160 or WP_016080616.1 or WP_043315735.1

2. 2,3-Cyclic CMP 3-nucleotidohydrolase, EC 3.1.4.16
   2,3-Cyclic CMP + Water → 3-cmp + proton  (cytosol)
   Genes: ICM_RS17440 or WP_016080357.1 or ICM_RS10535 or ICM_RS15160 or WP_016080616.1 or WP_043315735.1

3. 2,3-Cyclic AMP 3-nucleotidohydrolase, EC 3.1.4.16
   2,3-Cyclic AMP + Water → 3-AMP(2-) + proton  (cytosol)
   Genes: WP_043315735.1 or WP_016080616.1 or WP_016080357.1 or ICM_RS10535 or ICM_RS15160 or ICM_RS17440

4. 2,3-Cyclic GMP 3-nucleotidohydrolase, EC 3.1.4.16
   2,3-Cyclic GMP + Water → 3-GMP + proton  (cytosol)
   Genes: ICM_RS17440 or ICM_RS10535 or WP_016080357.1 or ICM_RS15160 or WP_016080616.1 or WP_043315735.1

5. Adenylate Kinase, EC 2.7.4.3
   AMP + ATP ⇌ 2 ADP  (cytosol)
   Genes: 1053175.3.119_17.peg

6. Adentylate Kinase (GTP), EC 2.7.4.10, 2.7.4.4
   AMP + GTP ⇌ ADP + GDP  (cytosol)
   Genes: 1053175.3.119_17.peg

7. Adenylate Cyclase, EC 4.6.1.1
   ATP → 3,5-cyclic AMP(1-) + Diphosphate  (cytosol)
   Genes: ICM_RS03010 or ICM_RS03010

8. ADPribose Diphosphatase, EC 3.6.1.13
   ADPribose + Water → AMP + 2 proton + alpha-D-Ribose 5-phosphate  (cytosol)
   Genes: ICM_RS17300

9. 3, 5-Bisphosphate Nucleotidase, EC 3.1.3.7, 3.1.3.97
   Water + adenosine 3,5-bismonophosphate(4-) → AMP + hydrogenphosphate  (cytosol)

10. ATPcytidine 5-Phosphotransferase, EC 2.7.1.213, 2.7.1.48
   ATP + Cytidine → ADP + CMP + proton  (cytosol)
   Genes: ICM_RS18710 or (WP_016081094.1 or ICM_RS12125 or ICM_RS11890 or WP_000537080.1 or WP_016081135.1)

11. cytidine kinase (GTP), EC 2.7.1.213, 2.7.1.48
   Cytidine + GTP → CMP + GDP + proton  (cytosol)
   Genes: ICM_RS18710 or (ICM_RS12125 or WP_016081094.1 or WP_000537080.1 or ICM_RS11890 or WP_016081135.1)

12. Cytidylate Kinase (CMP), EC 2.7.4.14, 2.7.4.25
   ATP + CMP ⇌ ADP + CDP  (cytosol)
   Genes: WP_000361252.1 or ICM_RS04460

13. adenylate kinase (CTP)
   AMP + CTP ⇌ ADP + CDP  (cytosol)
   Genes: 1053175.3.119_17.peg

14. Nucleoside-Diphosphate Kinase (ATP:CDP), EC 2.7.4.6
   ATP + CDP ⇌ ADP + CTP  (cytosol)
   Genes: ICM_RS04550 or WP_016082260.1

15. ribonucleoside-triphosphate reductase (CTP), EC 1.17.4.2
   CTP + Reduced thioredoxin → dCTP + Water + Oxidized thioredoxin  (cytosol)
   Genes: ICM_RS25370 or ICM_RS14710

16. adenylate kinase (dCTP)
   AMP + dCTP ⇌ ADP + dCDP  (cytosol)
   Genes: 1053175.3.119_17.peg

17. Cytidylate Kinase (dCMP), EC 2.7.4.13, 2.7.4.14, 2.7.4.25
   ATP + dCMP ⇌ ADP + dCDP  (cytosol)
   Genes: ICM_RS04460 or WP_000361252.1

18. Nucleoside-Diphosphate Kinase (ATP:dCDP), EC 2.7.4.6
   ATP + dCDP ⇌ ADP + dCTP  (cytosol)
   Genes: ICM_RS04550 or WP_016082260.1

19. Ribonucleoside-Diphosphate Reductase (CDP), EC 1.17.4.1
   CDP + Reduced thioredoxin → dCDP + Water + Oxidized thioredoxin  (cytosol)
   Genes: ICM_RS03755 and ICM_RS03750 and unknown gene

20. Deoxyuridine Kinase (ATP:Deoxyuridine), EC 2.7.1.145, 2.7.1.21
   ATP + Deoxyuridine → ADP + dUMP + proton  (cytosol)
   Genes: (ICM_RS23410 or WP_000280851.1) or WP_016082320.1

21. Thymidylate Synthase, EC 2.1.1.45
   dUMP + 5,10-Methylenetetrahydrofolate → 7,8-Dihydrofolate + dTMP  (cytosol)
   Genes: 1053175.3.2757_20.peg

22. DTMP Kinase, EC 2.7.4.12, 2.7.4.13, 2.7.4.9
   ATP + dTMP → ADP + dTDP  (cytosol)
   Genes: ICM_RS00110 or WP_016079527.1

23. adenylate kinase (dTTP)
   AMP + dTTP ⇌ ADP + dTDP  (cytosol)
   Genes: 1053175.3.119_17.peg

24. Nucleoside-Diphosphate Kinase (ATP:dTDP), EC 2.7.4.6
   ATP + dTDP ⇌ ADP + dTTP  (cytosol)
   Genes: ICM_RS04550 or WP_016082260.1

25. ATP:dUMP Phosphotransferase, EC 3.2.1.18
   ATP + dUMP ⇌ ADP + dUDP  (cytosol)
   Genes: WP_001257742.1 or ICM_RS16075

26. adenylate kinase (dUTP)
   AMP + dUTP ⇌ ADP + dUDP  (cytosol)
   Genes: 1053175.3.119_17.peg

27. Nucleoside-Diphosphate Kinase (ATP:dUDP), EC 2.7.4.6
   ATP + dUDP ⇌ ADP + dUTP  (cytosol)
   Genes: ICM_RS04550 or WP_016082260.1

28. Deoxyuridine Phosphorylase, EC 2.4.2.1, 2.4.2.2, 2.4.2.3, 2.4.2.4
   Deoxyuridine + hydrogenphosphate ⇌ 2-Deoxy-D-ribose 1-phosphate + uracil  (cytosol)
   Genes: (ICM_RS04295 or ICM_RS17260 or ICM_RS21525) or (WP_001983022.1 or WP_016080382.1 or ICM_RS06130 or ICM_RS17255) or (WP_001078446.1 or WP_000110707.1)

29. Inosine hydrolase, EC 3.2.2.8
   Water + Inosine → Hypoxanthine + D-ribose  (cytosol)
   Genes: ICM_RS11325 or ICM_RS07555 or ICM_RS22375 or ICM_RS10265 or ICM_RS08645 or ICM_RS14440 or WP_016081224.1 or WP_016081396.1

30. Nucleoside-Diphosphate Kinase (ATP:GDP), EC 2.7.4.6
   ATP + GDP ⇌ ADP + GTP  (cytosol)
   Genes: ICM_RS04550 or WP_016082260.1

31. Nucleoside-Diphosphate Kinase (ATP:DIDP), EC 2.7.4.6
   ATP + dIDP ⇌ ADP + dITP(4-)  (cytosol)
   Genes: WP_016082260.1

32. Nucleoside-Diphosphate Kinase (ATP:UDP), EC 2.7.4.6
   ATP + UDP ⇌ ADP + UTP  (cytosol)
   Genes: 1053175.3.2051_16.peg

33. CTP Synthase (NH3), EC 6.3.4.2
   ATP + Ammonium + UTP → ADP + CTP + 2 proton + hydrogenphosphate  (cytosol)
   Genes: ICM_RS23450 or (ICM_RS19890 or WP_016080082.1)

34. UTPcytidine 5-phosphotransferase, EC 2.7.1.48
   Cytidine + UTP → CMP + proton + UDP  (cytosol)
   Genes: ICM_RS18710 or (WP_016081094.1 or ICM_RS12125 or WP_016081135.1 or ICM_RS11890 or WP_000537080.1)

35. ribonucleoside-triphosphate reductase (UTP), EC 1.17.4.2
   Reduced thioredoxin + UTP → dUTP + Water + Oxidized thioredoxin  (cytosol)
   Genes: ICM_RS14710 or ICM_RS25370

36. Uridine triphosphate:AMP phosphotransferase, EC 2.7.4.10
   AMP + UTP ⇌ ADP + UDP  (cytosol)
   Genes: 1053175.3.119_17.peg

37. ATP:nucleoside-phosphate phosphotransferase
   ATP + Nucleoside phosphate ⇌ ADP + Nucleoside diphosphate  (cytosol)
   Genes: WP_001257742.1 or ICM_RS16075

38. NTP phosphohydrolase
   Water + Nucleoside triphosphate ⇌ proton + Nucleoside diphosphate + hydrogenphosphate  (cytosol)
   Genes: WP_000815949.1

39. 5-Nucleotidase (AMP), EC 3.1.3.5
   AMP + Water → Adenosine + hydrogenphosphate  (cytosol)
   Genes: ICM_RS17330 or ICM_RS12345

40. Adenosine Kinase, EC 2.7.1.20, 2.7.1.74
   Adenosine + ATP → ADP + AMP + proton  (cytosol)
   Genes: ICM_RS19665 or WP_016080105.1

41. Purine-Nucleoside Phosphorylase (Adenosine), EC 2.4.2.1
   Adenosine + hydrogenphosphate ⇌ Adenine + alpha-D-Ribose 1-phosphate  (cytosol)
   Genes: (ICM_RS21525 or ICM_RS17260 or ICM_RS04295) or (WP_001078446.1 or WP_000110707.1)

42. adenine deaminase, EC 3.5.4.2
   Adenine + Water + proton → Hypoxanthine + Ammonium  (cytosol)
   Genes: ICM_RS11960 or WP_016081124.1

43. Purine-Nucleoside Phosphorylase (Xanthosine), EC 2.4.2.-, 2.4.2.1
   hydrogenphosphate + xanthosine ⇌ alpha-D-Ribose 1-phosphate + Xanthine  (cytosol)
   Genes: (ICM_RS21525 or ICM_RS17260 or ICM_RS04295) or (WP_000110707.1 or WP_001078446.1)

44. Ribonucleoside-Diphosphate Reductase (ADP), EC 1.17.4.1
   ADP + Reduced thioredoxin → dADP + Water + Oxidized thioredoxin  (cytosol)
   Genes: ICM_RS03750 and ICM_RS03755 and unknown gene

45. adenylate kinase (dATP)
   AMP + dATP ⇌ ADP + dADP  (cytosol)
   Genes: 1053175.3.119_17.peg

46. guanylate kinase (GMPdATP), EC 2.7.4.8
   dATP + GMP ⇌ dADP + GDP  (cytosol)
   Genes: ICM_RS16075 or WP_001257742.1

47. Nucleoside-Diphosphate Kinase (ATP:dADP), EC 2.7.4.6
   ATP + dADP ⇌ ADP + dATP  (cytosol)
   Genes: ICM_RS04550 or WP_016082260.1

48. ATP:AMP Phosphotransferase Ec:2.7.4.11
   ATP + dAMP(2-) ⇌ ADP + dADP  (cytosol)
   Genes: WP_016084022.1 or ICM_RS27025

49. Ribonucleoside-Diphosphate Reductase (GDP), EC 1.17.4.1
   GDP + Reduced thioredoxin → dGDP + Water + Oxidized thioredoxin  (cytosol)
   Genes: ICM_RS03750 and ICM_RS03755 and unknown gene

50. adenylate kinase (dGTP)
   AMP + dGTP ⇌ ADP + dGDP  (cytosol)
   Genes: 1053175.3.119_17.peg

51. Deoxyguanylate Kinase (dGMP:ATP), EC 2.7.4.12, 2.7.4.13, 2.7.4.8
   ATP + dGMP ⇌ ADP + dGDP  (cytosol)
   Genes: (ICM_RS16075 or WP_001257742.1) or (WP_001257742.1 or ICM_RS16075)

52. Nucleoside-Diphosphate Kinase (ATP:dGDP), EC 2.7.4.6
   ATP + dGDP ⇌ ADP + dGTP  (cytosol)
   Genes: ICM_RS04550 or WP_016082260.1

53. Nucleoside triphosphate tripolyhydrolase, EC 3.1.5.1
   dGTP + Water → Deoxyguanosine + triphosphate(5-)  (cytosol)
   Genes: ICM_RS11110

54. ATP:Deoxyguanosine 5-Phosphotransferase, EC 2.7.1.113
   ATP + Deoxyguanosine → ADP + dGMP + proton  (cytosol)
   Genes: ((ICM_RS00050 or ICM_RS00055) and (WP_016079531.1 or ICM_RS00055 or ICM_RS00050)) or (ICM_RS00055 or WP_016079531.1 or ICM_RS00050)

55. 5-Nucleotidase (dGMP), EC 3.1.3.5, 3.1.3.89
   dGMP + Water → Deoxyguanosine + hydrogenphosphate  (cytosol)
   Genes: ICM_RS12345 or ICM_RS17330

56. adenylate kinase (Inorganic triphosphate), EC 2.7.4.3
   AMP + triphosphate(5-) ⇌ ADP + Diphosphate  (cytosol)
   Genes: ICM_RS27025 or WP_016084022.1

57. Ribonucleoside-Diphosphate Reductase (UDP), EC 1.17.4.1
   Reduced thioredoxin + UDP → dUDP + Water + Oxidized thioredoxin  (cytosol)
   Genes: unknown gene and ICM_RS03750 and ICM_RS03755

58. ribonucleoside-triphosphate reductase (ATP), EC 1.17.4.2
   ATP + Reduced thioredoxin → dATP + Water + Oxidized thioredoxin  (cytosol)
   Genes: ICM_RS25370 or ICM_RS14710

59. ribonucleoside-triphosphate reductase (GTP), EC 1.17.4.2
   GTP + Reduced thioredoxin → dGTP + Water + Oxidized thioredoxin  (cytosol)
   Genes: ICM_RS25370 or ICM_RS14710

60. Sulfate Adenylyltransferase, EC 2.7.7.4
   ATP + proton + sulfate → 5-adenylyl sulfate(2-) + Diphosphate  (cytosol)
   Genes: 1053175.3.1288_4.peg or 1053175.3.1290_11.peg

61. Adenylyl-Sulfate Kinase, EC 2.7.1.25
   5-adenylyl sulfate(2-) + ATP → ADP + proton + Phosphoadenosine phosphosulfate  (cytosol)
   Genes: 1053175.3.1961.peg

62. Thymidine Kinase (ATP:Thymidine), EC 2.7.1.145, 2.7.1.21
   ATP + Thymidine → ADP + dTMP + proton  (cytosol)
   Genes: (ICM_RS23410 or WP_000280851.1) or WP_016082320.1

63. UMP Kinase, EC 2.7.4.14, 2.7.4.22, 2.7.4.4
   ATP + UMP ⇌ ADP + UDP  (cytosol)
   Genes: (ICM_RS27025 or WP_016084022.1) or (WP_001257742.1 or ICM_RS16075)

64. Adenylosuccinate Synthase, EC 6.3.4.4
   L-aspartate + GTP + IMP → N6-(1,2-Dicarboxyethyl)-AMP + GDP + 2 proton + hydrogenphosphate  (cytosol)
   Genes: 1053175.3.6051.peg

65. ITPcytidine 5-phosphotransferase, EC 2.7.4.14
   Cytidine + ITP(3-) → CMP + proton + IDP(3-)  (cytosol)
   Genes: WP_000361252.1 or ICM_RS04460

66. Nucleoside-Diphosphate Kinase (ATP:IDP), EC 2.7.4.6
   ATP + IDP(3-) ⇌ ADP + ITP(3-)  (cytosol)
   Genes: ICM_RS04550 or WP_016082260.1

67. Deoxyadenosine Kinase, EC 2.7.1.145, 2.7.1.74, 2.7.1.76
   ATP + 2-deoxyadenosine → ADP + dAMP(2-) + proton  (cytosol)
   Genes: (ICM_RS00050 or ICM_RS00055) and (ICM_RS00050 or ICM_RS00055 or WP_016079531.1)

68. 5-Nucleotidase (dAMP), EC 3.1.3.5, 3.1.3.89
   dAMP(2-) + Water → 2-deoxyadenosine + hydrogenphosphate  (cytosol)
   Genes: ICM_RS12345 or ICM_RS17330

69. Guanylate Kinase (GMP:ATP), EC 2.7.4.8
   ATP + GMP ⇌ ADP + GDP  (cytosol)
   Genes: (WP_001257742.1 or ICM_RS16075) or (WP_001257742.1 or ICM_RS16075)

70. GMP Reductase, EC 1.7.1.7
   GMP + 2 proton + Nicotinamide adenine dinucleotide phosphate - reduced → IMP + Nicotinamide adenine dinucleotide phosphate + Ammonium  (cytosol)
   Genes: 1053175.3.6039.peg

71. IMP Dehydrogenase, EC 1.1.1.205
   Water + IMP + Nicotinamide adenine dinucleotide → proton + Nicotinamide adenine dinucleotide - reduced + Xanthosine 5-phosphate  (cytosol)
   Genes: 1053175.3.243_19.peg

72. GMP Synthase, EC 6.3.5.2
   ATP + L-glutamine + Water + Xanthosine 5-phosphate → AMP + L-glutamate + GMP + 2 proton + Diphosphate  (cytosol)
   Genes: 1053175.3.2_17.peg or 1053175.3.6216_17.peg

73. 5-Nucleotidase (GMP), EC 3.1.3.5
   GMP + Water → Guanosine + hydrogenphosphate  (cytosol)
   Genes: ICM_RS17330 or ICM_RS12345

74. Guanosine ribohydrolase, EC 3.2.2.1
   Guanosine + Water → Guanine + D-ribose  (cytosol)
   Genes: ICM_RS07555 or ICM_RS11325 or ICM_RS14440 or ICM_RS08645 or ICM_RS10265 or ICM_RS22375 or WP_016081396.1 or WP_016081224.1

75. Guanosine Aminohydrolase, EC 3.5.4.15
   Guanosine + Water + proton ⇌ Ammonium + xanthosine  (cytosol)
   Genes: ICM_RS04040 or WP_016082328.1

76. Xanthosine hydrolase, EC 3.2.2.8
   Water + xanthosine → D-ribose + Xanthine  (cytosol)
   Genes: ICM_RS07555 or ICM_RS11325 or ICM_RS08645 or ICM_RS14440 or ICM_RS22375 or ICM_RS10265 or WP_016081396.1 or WP_016081224.1

77. 5-Nucleotidase (XMP), EC 3.1.3.5
   Water + Xanthosine 5-phosphate → hydrogenphosphate + xanthosine  (cytosol)
   Genes: ICM_RS17330 or ICM_RS12345

Genes: ICM_RS17440, ICM_RS10535, WP_016080357.1, ICM_RS15160, WP_016080616.1, WP_043315735.1, ICM_RS11960, WP_016081124.1, 1053175.3.119_17.peg, ICM_RS27025, WP_016084022.1, ICM_RS03010, ICM_RS19665, WP_016080105.1, ICM_RS17300, 1053175.3.1961.peg, 1053175.3.6051.peg, ICM_RS23450, ICM_RS19890, WP_016080082.1, ICM_RS18710, WP_016081094.1, ICM_RS12125, ICM_RS11890, WP_000537080.1, WP_016081135.1, WP_000361252.1, ICM_RS04460, ICM_RS00050, ICM_RS00055, WP_016079531.1, ICM_RS16075, WP_001257742.1, ICM_RS00110, WP_016079527.1, ICM_RS23410, WP_000280851.1, WP_016082320.1, ICM_RS04295, ICM_RS17260, ICM_RS21525, WP_001983022.1, WP_016080382.1, ICM_RS06130, ICM_RS17255, WP_001078446.1, WP_000110707.1, 1053175.3.6039.peg, 1053175.3.2_17.peg, 1053175.3.6216_17.peg, ICM_RS07555, ICM_RS11325, ICM_RS14440, ICM_RS08645, ICM_RS10265, ICM_RS22375, WP_016081396.1, WP_016081224.1, 1053175.3.243_19.peg, ICM_RS04550, WP_016082260.1, 1053175.3.2051_16.peg, ICM_RS17330, ICM_RS12345, WP_000815949.1, ICM_RS11110, ICM_RS03750, ICM_RS03755, ICM_RS25370, ICM_RS14710, 1053175.3.1288_4.peg, 1053175.3.1290_11.peg, 1053175.3.2757_20.peg, ICM_RS04040, WP_016082328.1